# 2-Oxocarboxylic acid metabolism - Paraburkholderia terricola
KEGG pathway pts01210
Organism: Paraburkholderia terricola (Prokaryotes > Bacteria > Betaproteobacteria > Paraburkholderia)
The steps and any description are KEGG's general ones. This genome's genes are matched to them by orthology.
Only part of this genome's gene assignments is listed here.
Class: Pathway map

2-Oxocarboxylic acids, also called 2-oxo acids and alpha-keto acids, are the most elementary set of metabolites that includes pyruvate (2-oxopropanoate), 2-oxobutanoate, oxaloacetate (2-oxosuccinate) and 2-oxoglutarate. This diagram illustrates the architecture of chain extension and modification reaction modules for 2-oxocarboxylic acids. The chain extension module RM001 is a tricarboxylic pathway where acetyl-CoA derived carbon is used to extend the chain length by one. The chain modification modules RM002 (including RM032) and RM033, together with a reductive amination step (RC00006 or RC00036), generate basic and branched-chain amino acids, respectively. The modification module RM030 is used in the biosynthesis of glucosinolates, a class of plant secondary metabolites, for conversion to oxime followed by addition of thio-glucose moiety. Furthermore, the chain extension from 2-oxoadipate to 2-oxosuberate is followed by coenzyme B biosynthesis in methonogenic archaea.

## Valine/isoleucine biosynthesis, pyruvate => valine / 2-oxobutanoate => isoleucine (module M00019, complete in this genome)
1. Pyruvate => (S)-2-Acetolactate. (S)-2-Acetolactate + CO2 <=> 2 Pyruvate (R00226, EC 2.2.1.6). Catalysed by acetolactate synthase I/II/III large subunit: CUJ90_04765, ilvB (CUJ90_05140), CUJ90_17950, CUJ90_23480, ilvB (CUJ90_31575); acetolactate synthase I/III small subunit: CUJ90_05145.
2. (S)-2-Acetolactate <=> 3-Hydroxy-3-methyl-2-oxobutanoic acid (R05071, EC 1.1.1.86). Catalysed by ketol-acid reductoisomerase: CUJ90_05150.
3. 3-Hydroxy-3-methyl-2-oxobutanoic acid => (R)-2,3-Dihydroxy-3-methylbutanoate. (R)-2,3-Dihydroxy-3-methylbutanoate + NADP+ <=> 3-Hydroxy-3-methyl-2-oxobutanoic acid + NADPH + H+ (R04440, EC 1.1.1.86). Catalysed by ketol-acid reductoisomerase: CUJ90_05150.
* Alternative to steps 2-3: (S)-2-Acetolactate => (R)-2,3-Dihydroxy-3-methylbutanoate. (R)-2,3-Dihydroxy-3-methylbutanoate + NADP+ <=> (S)-2-Acetolactate + NADPH + H+ (R04439, EC 1.1.1.86). Catalysed by ketol-acid reductoisomerase: CUJ90_05150.
4. (R)-2,3-Dihydroxy-3-methylbutanoate => 3-Methyl-2-oxobutanoic acid. (R)-2,3-Dihydroxy-3-methylbutanoate <=> 3-Methyl-2-oxobutanoic acid + H2O (R04441, EC 4.2.1.9). Catalysed by dihydroxy-acid dehydratase: ilvD (CUJ90_03630), CUJ90_25885.
5. 3-Methyl-2-oxobutanoic acid <=> L-Valine. L-Valine + 2-Oxoglutarate <=> 3-Methyl-2-oxobutanoic acid + L-Glutamate (R01214, EC 2.6.1.42). Catalysed by branched-chain amino acid aminotransferase: CUJ90_14975.
6. New starting compound: 2-Oxobutanoate => (S)-2-Aceto-2-hydroxybutanoate. Pyruvate + 2-Oxobutanoate <=> (S)-2-Aceto-2-hydroxybutanoate + CO2 (R08648, EC 2.2.1.6). Catalysed by acetolactate synthase I/II/III large subunit: CUJ90_04765, ilvB, CUJ90_17950, CUJ90_23480; acetolactate synthase I/III small subunit: CUJ90_05145.
7. (S)-2-Aceto-2-hydroxybutanoate <=> (R)-3-Hydroxy-3-methyl-2-oxopentanoate (R05069, EC 1.1.1.86). Catalysed by ketol-acid reductoisomerase: CUJ90_05150.
8. (R)-3-Hydroxy-3-methyl-2-oxopentanoate => (R)-2,3-Dihydroxy-3-methylpentanoate. (R)-2,3-Dihydroxy-3-methylpentanoate + NADP+ <=> (R)-3-Hydroxy-3-methyl-2-oxopentanoate + NADPH + H+ (R05068, EC 1.1.1.86). Catalysed by ketol-acid reductoisomerase: CUJ90_05150.
9. (R)-2,3-Dihydroxy-3-methylpentanoate => (S)-3-Methyl-2-oxopentanoic acid. (R)-2,3-Dihydroxy-3-methylpentanoate <=> (S)-3-Methyl-2-oxopentanoic acid + H2O (R05070, EC 4.2.1.9). Catalysed by dihydroxy-acid dehydratase: ilvD, CUJ90_25885.
10. (S)-3-Methyl-2-oxopentanoic acid <=> L-Isoleucine. L-Isoleucine + 2-Oxoglutarate <=> (S)-3-Methyl-2-oxopentanoic acid + L-Glutamate (R02199, EC 2.6.1.42). Catalysed by branched-chain amino acid aminotransferase: CUJ90_14975.

## Citrate cycle, first carbon oxidation, oxaloacetate => 2-oxoglutarate (module M00010, complete in this genome)
1. Oxaloacetate + Acetyl-CoA => Citrate. Citrate + CoA <=> Acetyl-CoA + H2O + Oxaloacetate (R00351, EC 2.3.3.1, 2.3.3.5). Catalysed by citrate synthase: CUJ90_14505, gltA (CUJ90_24320); 2-methylcitrate synthase: CUJ90_24275, CUJ90_26660.
2. Citrate => Isocitrate. Citrate <=> cis-Aconitate + H2O (R01325, EC 4.2.1.3). Catalysed by aconitate hydratase: acnA (CUJ90_24260). Then: Isocitrate <=> cis-Aconitate + H2O (R01900, EC 4.2.1.3). Catalysed by aconitate hydratase: acnA. Alternatively: Citrate <=> Isocitrate (R01324, EC 4.2.1.3). Catalysed by aconitate hydratase: acnA.
3. Isocitrate => 2-Oxoglutarate. Isocitrate + NADP+ <=> Oxalosuccinate + NADPH + H+ (R01899, EC 1.1.1.42). Catalysed by isocitrate dehydrogenase: CUJ90_14430, CUJ90_22545. Then: Oxalosuccinate <=> 2-Oxoglutarate + CO2 (R00268, EC 1.1.1.42). Catalysed by isocitrate dehydrogenase: CUJ90_14430, CUJ90_22545. Alternatively: Isocitrate + NADP+ <=> 2-Oxoglutarate + CO2 + NADPH + H+ (R00267, EC 1.1.1.42). Catalysed by isocitrate dehydrogenase: CUJ90_14430, CUJ90_22545.

## Ornithine biosynthesis, glutamate => ornithine (module M00028, complete in this genome)
1. L-Glutamate => N-Acetyl-L-glutamate. Acetyl-CoA + L-Glutamate <=> CoA + N-Acetyl-L-glutamate (R00259, EC 2.3.1.1). Catalysed by glutamate N-acetyltransferase / amino-acid N-acetyltransferase: argJ (CUJ90_15840); amino-acid N-acetyltransferase: CUJ90_06040.
2. N-Acetyl-L-glutamate => N-Acetyl-L-glutamate 5-phosphate. ATP + N-Acetyl-L-glutamate <=> ADP + N-Acetyl-L-glutamate 5-phosphate (R02649, EC 2.7.2.8). Catalysed by acetylglutamate kinase: argB (CUJ90_00430).
3. N-Acetyl-L-glutamate 5-phosphate => N-Acetyl-L-glutamate 5-semialdehyde. N-Acetyl-L-glutamate 5-semialdehyde + Orthophosphate + NADP+ <=> N-Acetyl-L-glutamate 5-phosphate + NADPH + H+ (R03443, EC 1.2.1.38). Catalysed by N-acetyl-gamma-glutamyl-phosphate reductase: argC (CUJ90_16980).
4. N-Acetyl-L-glutamate 5-semialdehyde => N-Acetylornithine. N-Acetylornithine + 2-Oxoglutarate <=> N-Acetyl-L-glutamate 5-semialdehyde + L-Glutamate (R02283, EC 2.6.1.11). Catalysed by acetylornithine/N-succinyldiaminopimelate aminotransferase: CUJ90_14290.
5. N-Acetylornithine => L-Ornithine. N-Acetylornithine + H2O <=> Acetate + L-Ornithine (R00669, EC 3.5.1.16). Catalysed by acetylornithine deacetylase: argE (CUJ90_01940), argE (CUJ90_07965). Alternatively: N-Acetylornithine + L-Glutamate <=> L-Ornithine + N-Acetyl-L-glutamate (R02282, EC 2.3.1.35). Catalysed by glutamate N-acetyltransferase / amino-acid N-acetyltransferase: argJ.

## Leucine biosynthesis, 2-oxoisovalerate => 2-oxoisocaproate (module M00432, complete in this genome)
1. 3-Methyl-2-oxobutanoic acid + Acetyl-CoA => alpha-Isopropylmalate. alpha-Isopropylmalate + CoA <=> Acetyl-CoA + 3-Methyl-2-oxobutanoic acid + H2O (R01213, EC 2.3.3.13). Catalysed by 2-isopropylmalate synthase: CUJ90_05165, leuA (CUJ90_12145).
2. alpha-Isopropylmalate => (2R,3S)-3-Isopropylmalate. alpha-Isopropylmalate <=> 2-Isopropylmaleate + H2O (R03968, EC 4.2.1.33). Catalysed by 3-isopropylmalate/(R)-2-methylmalate dehydratase large subunit: leuC (CUJ90_24335); 3-isopropylmalate/(R)-2-methylmalate dehydratase small subunit: leuD (CUJ90_24345). Then: (2R,3S)-3-Isopropylmalate <=> 2-Isopropylmaleate + H2O (R04001, EC 4.2.1.33). Catalysed by 3-isopropylmalate/(R)-2-methylmalate dehydratase large subunit: leuC; 3-isopropylmalate/(R)-2-methylmalate dehydratase small subunit: leuD.
3. (2R,3S)-3-Isopropylmalate => 4-Methyl-2-oxopentanoate. (2R,3S)-3-Isopropylmalate + NAD+ <=> (2S)-2-Isopropyl-3-oxosuccinate + NADH + H+ (R04426, EC 1.1.1.85). Catalysed by 3-isopropylmalate dehydrogenase: leuB (CUJ90_24350). Then: 4-Methyl-2-oxopentanoate + CO2 <=> (2S)-2-Isopropyl-3-oxosuccinate (R01652). Non-enzymatic.

## Isoleucine biosynthesis, pyruvate => 2-oxobutanoate (module M00535, partly present)
1. Pyruvate => (R)-2-Methylmalate. Reaction R07399.
2. (R)-2-Methylmalate => 2-Methylmaleate. (R)-2-Methylmalate <=> 2-Methylmaleate + H2O (R03896, EC 4.2.1.35). Catalysed by 3-isopropylmalate/(R)-2-methylmalate dehydratase large subunit: leuC; 3-isopropylmalate/(R)-2-methylmalate dehydratase small subunit: leuD.
3. 2-Methylmaleate => D-erythro-3-Methylmalate. 2-Methylmaleate + H2O <=> D-erythro-3-Methylmalate (R03898, EC 4.2.1.35). Catalysed by 3-isopropylmalate/(R)-2-methylmalate dehydratase large subunit: leuC; 3-isopropylmalate/(R)-2-methylmalate dehydratase small subunit: leuD.
4. D-erythro-3-Methylmalate => 2-Oxobutanoate. 2-Oxobutanoate + CO2 + NADH + H+ <=> D-erythro-3-Methylmalate + NAD+ (R00994, EC 1.1.1.85). Catalysed by 3-isopropylmalate dehydrogenase: leuB.

## Further reactions
* L-Aspartate => 4-Phospho-L-aspartate. ATP + L-Aspartate <=> ADP + 4-Phospho-L-aspartate (R00480, EC 2.7.2.4). Catalysed by aspartate kinase: CUJ90_06590.
* 4-Phospho-L-aspartate => L-Aspartate 4-semialdehyde. L-Aspartate 4-semialdehyde + Orthophosphate + NADP+ <=> 4-Phospho-L-aspartate + NADPH + H+ (R02291, EC 1.2.1.11). Catalysed by aspartate-semialdehyde dehydrogenase: asd (CUJ90_24360).
* 2-Oxoglutarate <=> L-Glutamate. L-Alanine + 2-Oxoglutarate <=> Pyruvate + L-Glutamate (R00258, EC 2.6.1.2). Catalysed by alanine-synthesizing transaminase: CUJ90_07635.
* Links 2-Oxoglutarate + L-Phenylalanine and L-Glutamate + Phenylpyruvate. L-Phenylalanine + 2-Oxoglutarate <=> Phenylpyruvate + L-Glutamate (R00694, EC 2.6.1.1). Catalysed by aspartate aminotransferase: CUJ90_31415.
* Links 2-Oxoglutarate + L-Tyrosine and L-Glutamate + 3-(4-Hydroxyphenyl)pyruvate. L-Tyrosine + 2-Oxoglutarate <=> 3-(4-Hydroxyphenyl)pyruvate + L-Glutamate (R00734, EC 2.6.1.1). Catalysed by aspartate aminotransferase: CUJ90_31415.
* 2-Oxoglutarate => Succinyl-CoA. 2-Oxoglutarate + CoA + NAD+ <=> Succinyl-CoA + CO2 + NADH + H+ (R08549, EC 1.2.1.105). Catalysed by 2-oxoglutarate dehydrogenase E1 component: CUJ90_10735, sucA (CUJ90_11040); dihydrolipoyl dehydrogenase: lpdA (CUJ90_06155), lpdA (CUJ90_11030); 2-oxoglutarate dehydrogenase E2 component (dihydrolipoamide succinyltransferase): CUJ90_11035.
* 2-Oxoadipate => Glutaryl-CoA. 2-Oxoadipate + CoA + NAD+ <=> Glutaryl-CoA + CO2 + NADH + H+ (R01933, EC 1.2.1.-). Catalysed by dihydrolipoyl dehydrogenase: lpdA; 2-oxoglutarate dehydrogenase E2 component (dihydrolipoamide succinyltransferase): CUJ90_11035.
* Pyruvate => Acetyl-CoA. Pyruvate + CoA + NAD+ <=> Acetyl-CoA + CO2 + NADH + H+ (R00209, EC 1.2.1.104). Catalysed by pyruvate dehydrogenase E1 component: aceE (CUJ90_06145), CUJ90_18370; dihydrolipoyl dehydrogenase: lpdA; pyruvate dehydrogenase E2 component (dihydrolipoyllysine-residue acetyltransferase): aceF (CUJ90_06150), CUJ90_30710.
* 3-Methyl-2-oxobutanoic acid => 2-Methylpropanoyl-CoA. 3-Methyl-2-oxobutanoic acid + CoA + NAD+ <=> 2-Methylpropanoyl-CoA + CO2 + NADH + H+ (R01210, EC 1.2.1.25). Catalysed by 2-oxoisovalerate dehydrogenase E1 component subunit alpha: pdhA (CUJ90_25330); 2-oxoisovalerate dehydrogenase E1 component subunit beta: CUJ90_25325; dihydrolipoyl dehydrogenase: lpdA; 2-oxoisovalerate dehydrogenase E2 component (dihydrolipoyl transacylase): CUJ90_25320.
* 2-Oxobutanoate <=> (S)-2-Aminobutanoate. (S)-2-Aminobutanoate + 2-Oxoglutarate <=> 2-Oxobutanoate + L-Glutamate (R10991, EC 2.6.1.42). Catalysed by branched-chain amino acid aminotransferase: CUJ90_14975.
* (S)-3-Methyl-2-oxopentanoic acid => (S)-2-Methylbutanoyl-CoA. (S)-3-Methyl-2-oxopentanoic acid + CoA + NAD+ <=> (S)-2-Methylbutanoyl-CoA + CO2 + NADH + H+ (R03171, EC 1.2.1.25). Catalysed by 2-oxoisovalerate dehydrogenase E1 component subunit alpha: pdhA; 2-oxoisovalerate dehydrogenase E1 component subunit beta: CUJ90_25325; dihydrolipoyl dehydrogenase: lpdA; 2-oxoisovalerate dehydrogenase E2 component (dihydrolipoyl transacylase): CUJ90_25320.
* Oxaloacetate <=> L-Aspartate. L-Aspartate + 2-Oxoglutarate <=> Oxaloacetate + L-Glutamate (R00355, EC 2.6.1.1). Catalysed by aspartate aminotransferase: CUJ90_31415.
* alpha-Isopropylmalate => (2R,3S)-3-Isopropylmalate. (2R,3S)-3-Isopropylmalate <=> alpha-Isopropylmalate (R10170, EC 4.2.1.33). Catalysed by 3-isopropylmalate/(R)-2-methylmalate dehydratase large subunit: leuC; 3-isopropylmalate/(R)-2-methylmalate dehydratase small subunit: leuD.
* (2R,3S)-3-Isopropylmalate => 4-Methyl-2-oxopentanoate. (2R,3S)-3-Isopropylmalate + NAD+ <=> 4-Methyl-2-oxopentanoate + CO2 + NADH + H+ (R10052, EC 1.1.1.85). Catalysed by 3-isopropylmalate dehydrogenase: leuB.
* 4-Methyl-2-oxopentanoate <=> L-Leucine. L-Leucine + 2-Oxoglutarate <=> 4-Methyl-2-oxopentanoate + L-Glutamate (R01090, EC 2.6.1.42). Catalysed by branched-chain amino acid aminotransferase: CUJ90_14975.
* 4-Methyl-2-oxopentanoate => 3-Methylbutanoyl-CoA. 4-Methyl-2-oxopentanoate + CoA + NAD+ <=> 3-Methylbutanoyl-CoA + CO2 + NADH + H+ (R01651, EC 1.2.1.25). Catalysed by 2-oxoisovalerate dehydrogenase E1 component subunit alpha: pdhA; 2-oxoisovalerate dehydrogenase E1 component subunit beta: CUJ90_25325; dihydrolipoyl dehydrogenase: lpdA; 2-oxoisovalerate dehydrogenase E2 component (dihydrolipoyl transacylase): CUJ90_25320.
* L-Alanine <=> Pyruvate. L-Alanine + Glyoxylate <=> Pyruvate + Glycine (R00369, EC 2.6.1.44). Catalysed by alanine-glyoxylate transaminase / serine-glyoxylate transaminase / serine-pyruvate transaminase: CUJ90_02800, CUJ90_23860.
* 2-(2'-Methylthio)ethylmalic acid <=> 3-(2'-Methylthio)ethylmalic acid (R08620, EC 4.2.1.170). Catalysed by 3-isopropylmalate/(R)-2-methylmalate dehydratase large subunit: leuC.
* Links 2-Oxo-5-methylthiopentanoic acid and Homomethionine. 2-Oxo-5-methylthiopentanoic acid + L-Amino acid <=> Homomethionine + 2-Oxo acid (R08622, EC 2.6.1.-). Catalysed by branched-chain amino acid aminotransferase: CUJ90_14975.
* 2-(3'-Methylthio)propylmalic acid <=> 3-(3'-Methylthio)propylmalic acid (R08624, EC 4.2.1.170). Catalysed by 3-isopropylmalate/(R)-2-methylmalate dehydratase large subunit: leuC.
* Links 2-Oxo-6-methylthiohexanoic acid and Dihomomethionine. 2-Oxo-6-methylthiohexanoic acid + L-Amino acid <=> Dihomomethionine + 2-Oxo acid (R08626, EC 2.6.1.-). Catalysed by branched-chain amino acid aminotransferase: CUJ90_14975.
* 2-(4'-Methylthio)butylmalic acid <=> 3-(4'-Methylthio)butylmalic acid (R08628, EC 4.2.1.170). Catalysed by 3-isopropylmalate/(R)-2-methylmalate dehydratase large subunit: leuC.
* 2-(5'-Methylthio)pentylmalic acid <=> 3-(5'-Methylthio)pentylmalic acid (R08634, EC 4.2.1.170). Catalysed by 3-isopropylmalate/(R)-2-methylmalate dehydratase large subunit: leuC.
* 2-(6'-Methylthio)hexylmalic acid <=> 3-(6'-Methylthio)hexylmalic acid (R08641, EC 4.2.1.170). Catalysed by 3-isopropylmalate/(R)-2-methylmalate dehydratase large subunit: leuC.
* 2-(7'-Methylthio)heptylmalic acid <=> 3-(7'-Methylthio)heptylmalic acid (R08645, EC 4.2.1.170). Catalysed by 3-isopropylmalate/(R)-2-methylmalate dehydratase large subunit: leuC.

## Modules complete in this genome
* Valine/isoleucine biosynthesis, pyruvate => valine / 2-oxobutanoate => isoleucine (M00019)
* Ornithine biosynthesis, glutamate => ornithine (M00028)
* Citrate cycle, first carbon oxidation, oxaloacetate => 2-oxoglutarate (M00010)
* Citrate cycle, second carbon oxidation, 2-oxoglutarate => oxaloacetate (M00011)
* Leucine biosynthesis, 2-oxoisovalerate => 2-oxoisocaproate (M00432)
* Pyruvate oxidation, pyruvate => acetyl-CoA (M00307)

## Related pathways
* Citrate cycle (TCA cycle); Arginine biosynthesis; Alanine, aspartate and glutamate metabolism; Glycine, serine and threonine metabolism; Cysteine and methionine metabolism; Valine, leucine and isoleucine biosynthesis; Lysine biosynthesis; Lysine degradation; Pyruvate metabolism; Propanoate metabolism; Methane metabolism
